A KEGG organism pathway
Organism: Rhodopseudomonas sp. P1 (Prokaryotes > Bacteria > Alphaproteobacteria > Rhodopseudomonas)
Derived from the reference map by orthology, which does not show that the pathway is active here.
Only part of this genome's gene assignments is listed here.

## Reactions
* D-Glucose 1-phosphate => UDP-glucose. UTP + D-Glucose 1-phosphate <=> Diphosphate + UDP-glucose (R00289, EC 2.7.7.9). Catalysed by UTP--glucose-1-phosphate uridylyltransferase: galU (LRC39_04685).
* D-Ribulose 5-phosphate <=> D-Xylulose 5-phosphate (R01529, EC 5.1.3.1). Catalysed by ribulose-phosphate 3-epimerase: rpe (LRC39_19570).

Name of this pathway: Pentose and glucuronate interconversions - Rhodopseudomonas sp. P1
KEGG pathway rhoe00040
Class: Metabolism > Carbohydrate metabolism
